One subsystem of Path2Models BMID000000140746, a genome-scale metabolic model of Citrobacter rodentium (strain ICC168): 3 reactions and 2 genes.
The model assigns no subsystems; reactions are grouped by the KEGG pathway of their KEGG reaction, so a group may be only a fragment of its pathway. Arrows are two-way because the pipeline did not curate directions.

1. dienelactone hydrolase, EC 3.1.1.45
   H2O + 3-Chloro-2-methyldienelactone <-> H(+) + 3-chloro-2-methyl-maleylacetate  (intracellular)
   Genes: ROD_39241
   KEGG R09220

2. dienelactone hydrolase, EC 3.1.1.-, 3.1.1.45
   H2O + 2-chloro-5-methyl-dienelactone <-> H(+) + 2-chloro-5-methyl-maleylacetate  (intracellular)
   Genes: ROD_39241
   KEGG R09222

3. Toluene,NADPH:oxogen oxidoreductase (3-hydroxylating), EC 1.14.13.-
   H2O + 3-phenylphenol + NADP(+) <-> H(+) + dioxygen + NADPH + toluene  (intracellular)
   Genes: ROD_07311
   KEGG R03562

Subsystem: Toluene degradation